A KEGG organism pathway
Organism: Streptococcus agalactiae 138P (Prokaryotes > Bacteria > Bacilli > Streptococcus)
Projected from a reference pathway through KEGG orthologs, so not all of it need apply to this organism.

Interactions and regulation (reference wiring, genes placed by orthology):
Bacitracin/Ramoplanin A2/Vancomycin is linked to V193_00505 [liaS] (relation type not given).
V193_00505 [liaS] activates V193_00510 [liaR] by phosphorylation.
V193_00510 [liaR] induces expression of V193_00505 [liaS] and V193_00510 [liaR].
V193_00450 [desK] activates V193_00455 [desR] by phosphorylation.
V193_03375 [vicK] activates V193_03370 [vicR] by phosphorylation.
Bacitracin is linked to the complex of V193_04510 [braE] + V193_04505 [braD] (relation type not given).
V193_00875 [saeS] activates V193_00870 [saeR] by phosphorylation.
V193_04555 [ciaH]/V193_05865 [ciaH] inhibits V193_04560 [ciaR].
V193_04560 [ciaR] induces expression of V193_04560 [ciaR] and V193_04555 [ciaH]/V193_05865 [ciaH].
V193_01680 [arlS]/V193_07250 [arlS] activates V193_07255 [arlR] by phosphorylation.
L-Glutamine is linked to V193_09115 [glnK] (relation type not given).
V193_09115 [glnK] activates V193_09120 [glnL] by phosphorylation.
V193_04510 [braE] activates V193_04520 [braS].
V193_04520 [braS] activates V193_04515 [braR] by phosphorylation.
V193_04515 [braR] induces expression of V193_04505 [braD] and V193_04510 [braE].

Genes:
V193_07800: cytochrome D ubiquinol oxidase subunit I [K00425; EC 7.1.1.7]
V193_07795: cytochrome C oxidase assembly protein [K00426; EC 7.1.1.7]
V193_02625: acetyl-CoA acetyltransferase [K00626; EC 2.3.1.9]
V193_00060: beta-lactamase [K01467; EC 3.5.2.6]
V193_07905: glutamine synthetase [K01915; EC 6.3.1.2]
V193_04595: phosphate-binding protein [K02040]
V193_08640: phosphate ABC transporter substrate-binding protein [K02040]
V193_00005: chromosomal replication initiator protein [K02313]
V193_08045: alanine-phosphoribitol ligase [K03367; EC 6.1.1.13]
V193_08040: membrane protein involved in D-alanine export [K03739]
V193_08030: D-alanine transfer protein [K03740]
V193_09365: serine protease [K04771; EC 3.4.21.107]
V193_01995: murein hydrolase transporter LrgA [K05338]
V193_02000: holin-like protein LrgB [K05339]
V193_01525: D-alanyl-D-alanine carboxypeptidase [K07260; EC 3.4.17.14]
V193_05975: hypothetical protein [K07260; EC 3.4.17.14]
V193_08830: histidine kinase [K07650; EC 2.7.13.3]
V193_03375: histidine kinase [K07652; EC 2.7.13.3]
V193_08615: two-component system, OmpR family, alkaline phosphatase synthesis response regulator PhoP [K07658]
V193_08060: two-component system, OmpR family, copper resistance phosphate regulon response regulator CusR [K07665]
V193_03370: two-component system, OmpR family, response regulator VicR [K07668]
V193_00455: two-component system, NarL family, response regulator DesR [K07693]
V193_01985: sensor protein LytS [K07704; EC 2.7.13.3]
V193_04725: histidine kinase [K07704; EC 2.7.13.3]
V193_08590: histidine kinase [K07706; EC 2.7.13.3]
V193_09115: histidine kinase [K07717; EC 2.7.13.3]
V193_09120: two-component system, response regulator GlnL [K07719]
V193_08530: two-component system, response regulator YesN [K07720]
V193_00450: histidine kinase [K07778; EC 2.7.13.3]
V193_03625: MFS transporter [K08177]
V193_01665: permease [K09813]
V193_01670: hemin ABC transporter ATP-binding protein [K09814; EC 7.6.2.-]
V193_00875: histidine kinase [K10681; EC 2.7.13.3]
V193_00870: two-component system, OmpR family, response regulator SaeR [K10682]
V193_00505: histidine kinase [K11617; EC 2.7.13.3]
V193_00510: two-component system, NarL family, response regulator LiaR [K11618]
V193_00500: lia operon protein LiaF [K11622]
V193_01515: competence protein ComX [K12296]
V193_08035: alanine-phosphoribitol ligase [K14188; EC 6.1.1.13]
V193_09135: membrane protein [K14205; EC 2.3.2.3]
V193_04555: histidine kinase [K14982; EC 2.7.13.3]
V193_05865: histidine kinase [K14982; EC 2.7.13.3]
V193_04560: two-component system, OmpR family, response regulator CiaR [K14983]
V193_01680: histidine kinase [K18940; EC 2.7.13.3]
V193_07250: ATPase [K18940; EC 2.7.13.3]
V193_07255: two-component system, OmpR family, response regulator ArlR [K18941]
V193_04520: histidine kinase [K19081; EC 2.7.13.3]
V193_04515: two-component system, OmpR family, response regulator protein BraR/BceR [K19082]
V193_04505: bacteriocin ABC transporter ATP-binding protein [K19083]
V193_04510: ABC transporter permease [K19084]
V193_01245: phosphotyrosine protein phosphatase [K25307; EC 3.1.3.48]

This pathway is Two-component system - Streptococcus agalactiae 138P.
KEGG pathway sagp02020
Class: Environmental Information Processing > Signal transduction
